One subsystem of Staphylococcus aureus subsp. aureus COL (ModelSEED/ProjectNotebooks), a genome-scale metabolic model of Staphylococcus aureus subsp. aureus COL: 13 reactions and 14 genes.
The model file names no subsystems; reactions are grouped by the subsystem or pathway that their identifiers have in BiGG, VMH, KEGG or MetaCyc, so a group may be only a fragment of its pathway.

1. N-Acetyl-D-glucosamine-6-phosphate amidohydrolase, EC 3.5.1.25
   N-Acetyl-D-glucosamine 6-phosphate + H2O <=> D-Glucosamine phosphate + Acetate  (cytosol)
   Genes: peg_250

2. D-Glucosamine-6-phosphate ketol-isomerase(deaminating), EC 3.5.99.6
   D-Glucosamine phosphate + H2O => NH3 + D-fructose-6-phosphate  (cytosol)
   Genes: peg_1068

3. D-Glucosamine 1-phosphate 1,6-phosphomutase, EC 5.4.2.10
   D-Glucosamine1-phosphate <=> D-Glucosamine phosphate  (cytosol)
   Genes: peg_2155 or peg_2551

4. Acetyl-CoA:D-glucosamine-1-phosphate N-acetyltransferase, EC 2.3.1.157
   D-Glucosamine1-phosphate + Acetyl-CoA => N-Acetyl-D-glucosamine1-phosphate + H+ + CoA  (cytosol)
   Genes: peg_998

5. UTP:N-acetyl-alpha-D-glucosamine-1-phosphate uridylyltransferase, EC 2.7.7.23
   N-Acetyl-D-glucosamine1-phosphate + UTP <=> PPi + UDP-N-acetylglucosamine  (cytosol)
   Genes: peg_998 or peg_2190

6. UDP-N-acetyl-D-glucosamine 2-epimerase, EC 3.2.1.183, 5.1.3.14
   H2O + UDP-N-acetylglucosamine <=> UDP + N-Acetyl-D-mannosamine  (cytosol)
   Genes: peg_2109

7. ATP:N-acyl-D-mannosamine 6-phosphotransferase, EC 2.7.1.60
   N-Acetyl-D-mannosamine + ATP <=> ADP + N-Acetylmannosamine 6-phosphate  (cytosol)
   Genes: peg_772

8. N-Acetyl-D-glucosamine 6-phosphate 2-epimerase, EC 5.1.3.9
   N-Acetyl-D-glucosamine 6-phosphate <=> N-Acetylmannosamine 6-phosphate  (cytosol)
   Genes: peg_774

9. N-Acetylneuraminate pyruvate-lyase, EC 2.7.1.59, 4.1.3.3, 4.2.1.66
   Neu5Ac <=> N-Acetyl-D-mannosamine + Pyruvate  (cytosol)
   Genes: peg_771

10. UDP-N-acetyl-D-glucosamine 4-epimerase, EC 5.1.3.2, 5.1.3.7
   UDP-N-acetylglucosamine <=> UDP-N-acetyl-D-galactosamine  (cytosol)
   Genes: peg_584

11. UDP-N-acetyl-D-glucosamine 2-epimerase, EC 5.1.3.14
   UDP-N-acetylglucosamine <=> UDP-N-acetyl-D-mannosamine  (cytosol)
   Genes: peg_2109

12. Phosphoenolpyruvate:UDP-N-acetyl-D-glucosamine, EC 2.5.1.7
   Phosphoenolpyruvate + UDP-N-acetylglucosamine <=> UDP-N-acetylglucosamine enolpyruvate + H+ + Phosphate  (cytosol)
   Genes: peg_2122 or peg_2070

13. UDP-N-acetylmuramate:NADP+ oxidoreductase, EC 1.1.1.158, 1.3.1.98
   NADPH + UDP-N-acetylglucosamine enolpyruvate + H+ => UDP-MurNAc + NADP  (cytosol)
   Genes: peg_287

Genes: peg_1068, peg_250, peg_2155, peg_2551, peg_998, peg_772, peg_774, peg_2109, peg_2190, peg_584, peg_771, peg_2122, peg_2070, peg_287

Subsystem: Amino sugar and nucleotide sugar metabolism